SRR9222409.asm1 (Gibbons-Lab/2021_microbiome_course_data): Folate Metabolism
Organism: an organism or community that the file does not name
18 reactions and 22 genes.
The model file names no subsystems; reactions are grouped by the subsystem or pathway that their identifiers have in BiGG, VMH, KEGG or MetaCyc, so a group may be only a fragment of its pathway.

reaction | equation | compartment | EC | gene rule | PMID
AKP1: Alkaline phosphatase  Dihydroneopterin | 2-Amino-4-hydroxy-6-(erythro-1,2,3-trihydroxypropyl)dihydropteridine triphosphate + 3 H2O -> Dihydroneopterin + 2 H+ + 3 Phosphate | cytosol | 3.1.3.1 | k141_20_52 or k141_71_73 or k141_82_92 | -
FOLR2: Folate reductase | Folate + Nicotinamide adenine dinucleotide phosphate - reduced + H+ -> 7,8-Dihydrofolate + Nicotinamide adenine dinucleotide phosphate | cytosol | 1.5.1.3 | k141_93_104 | -
FTCD: Formimidoyltransferase cyclodeaminase reversible | 5-Formiminotetrahydrofolate + 2 H+ -> 5,10-Methenyltetrahydrofolate + Ammonium | cytosol | 4.3.1.4 | k141_93_4 | -
MTHFC: Methenyltetrahydrofolate cyclohydrolase | H2O + 5,10-Methenyltetrahydrofolate <-> 10-Formyltetrahydrofolate + H+ | cytosol | 1.5.1.15, 3.5.4.9 | k141_23_23 or k141_24_11 or k141_93_6 | -
FTHFD: Formyltetrahydrofolate deformylase | 10-Formyltetrahydrofolate + H2O -> Formate + H+ + 5,6,7,8-Tetrahydrofolate | cytosol | 3.5.1.10 | k141_112_49 | -
FTHFLi: Formate-tetrahydrofolate ligase | ATP + Formate + 5,6,7,8-Tetrahydrofolate -> 10-Formyltetrahydrofolate + ADP + Phosphate | cytosol | 6.3.4.3 | k141_23_23 or k141_24_11 | -
GLYCL: Glycine Cleavage System | Glycine + Nicotinamide adenine dinucleotide + 5,6,7,8-Tetrahydrofolate -> CO2 + 5,10-Methylenetetrahydrofolate + Nicotinamide adenine dinucleotide - reduced + Ammonium | cytosol | 1.4.4.2, 1.8.1.4, 2.1.2.10 | k141_82_103 or (k141_27_24 and k141_79_39 and k141_82_103 and k141_99_51) or (k141_77_49 and k141_79_39 and k141_82_103 and k141_99_51) | -
MTHFD: Methylenetetrahydrofolate dehydrogenase (NADP) | 5,10-Methylenetetrahydrofolate + Nicotinamide adenine dinucleotide phosphate <-> 5,10-Methenyltetrahydrofolate + Nicotinamide adenine dinucleotide phosphate - reduced | cytosol | 1.5.1.5 | k141_23_23 or k141_24_11 | -
MTHFC_1: Methenyltetrahydrofolate cyclohydrolase | H2O + 5,10-Methenyltetrahydrofolate -> 10-Formyltetrahydrofolate + H+ | cytosol | 1.5.1.15, 3.5.4.9 | k141_23_23 | -
THFAT: Tetrahydrofolate aminomethyltransferase | H2O + 5,10-Methenyltetrahydrofolate -> 5-Formyltetrahydrofolate + H+ | cytosol | 2.1.2.10 | k141_34_48 or k141_99_51 | -
FOMETRi: Aminomethyltransferase | 5-Formyltetrahydrofolate + H+ -> H2O + 5,10-Methenyltetrahydrofolate | cytosol | 2.1.2.10 | k141_99_51 | -
FTHFCL: 5 formethyltetrahydrofolate cyclo ligase | 5-Formyltetrahydrofolate + ATP -> ADP + 5,10-Methenyltetrahydrofolate + Phosphate | cytosol | 6.3.3.2 | k141_23_38 | -
GLUFT: 5-Formyltetrahydrofolate | 5-Formyltetrahydrofolate + L-Glutamate -> N-Formyl-L-glutamate + 5,6,7,8-Tetrahydrofolate | cytosol | 2.1.2.5 | k141_93_4 | -
MTHFD2i: Methylenetetrahydrofolate dehydrogenase  NAD | 5,10-Methylenetetrahydrofolate + Nicotinamide adenine dinucleotide -> 5,10-Methenyltetrahydrofolate + Nicotinamide adenine dinucleotide - reduced | cytosol | 1.5.1.15 | k141_23_23 or k141_23_52 | -
MTHFR3: 5 10 methylenetetrahydrofolatereductase  NADPH | 2 H+ + 5,10-Methylenetetrahydrofolate + Nicotinamide adenine dinucleotide phosphate - reduced -> 5-Methyltetrahydrofolate + Nicotinamide adenine dinucleotide phosphate | cytosol | 1.5.1.20 | k141_53_161 | -
GCALDD: Glycolaldehyde dehydrogenase | Glycolaldehyde + H2O + Nicotinamide adenine dinucleotide -> Glycolate + 2 H+ + Nicotinamide adenine dinucleotide - reduced | cytosol | 1.2.1.21 | k141_83_163 | -
HPPK: 2-amino-4-hydroxy-6-hydroxymethyldihydropteridine diphosphokinase | 2 Amino 4 hydroxy 6 hydroxymethyl 7 8 dihydropteridine + ATP -> 2 Amino 4 hydroxy 6 hydroxymethyl 7 8 dihydropteridine diphosphate + AMP + H+ | cytosol | - | k141_0_40 or k141_102_140 or k141_9_139 | -
FOLD3: Dihydropteroate synthase | 2 Amino 4 hydroxy 6 hydroxymethyl 7 8 dihydropteridine diphosphate + 4-Aminobenzoate -> Dihydropteroate + Diphosphate | cytosol | 2.5.1.15 | k141_102_140 | -